SRR9205536.asm1 (Gibbons-Lab/2021_microbiome_course_data), a genome-scale metabolic model of an organism or community that the file does not name: subsystems with one or two reactions
The model file names no subsystems; reactions are grouped by the subsystem or pathway that their identifiers have in BiGG, VMH, KEGG or MetaCyc, so a group may be only a fragment of its pathway.

Alternate Carbon
- H+ + L-Lactaldehyde + NADPH <=> 1,3-Propanediol + NADP+ in the cytosol. 1,3-propanediol dehydrogenase, encoded by k141_35_113.
- D-Mannose <=> D-Glucose in the cytosol. Manose epimerase, no gene assigned.

Pantothenate and CoA biosynthesis
- 2-Dehydropantoate <=> 3-Methyl-2-oxobutanoate + Formaldehyde in the cytosol. 2-dehydropantoate formaldehyde-lyase (3-methyl-2-oxobutanoate-forming) (EC 2.1.2.11, 4.1.2.12), encoded by k141_66_16.
- Beta-Alanine + ATP + (R)-Pantoate => AMP + H+ + (R)-Pantothenate + Diphosphate in the cytosol. Pantoate---beta-alanine ligase (EC 6.3.2.1), encoded by k141_35_72.

Urea cycle and metabolism of amino groups
- 4-Aminobutanal + H2O + NADP+ <=> 4-Aminobutanoate + 2 H+ + NADPH in the cytosol. 4-Aminobutyraldehyde:NAD+ oxidoreductase (EC 1.2.1.3), no gene assigned.

Transport of unknown mechanism
- 4-Aminobenzoate [cytosol] <=> 4-Aminobenzoate [extracellular space]. 4 Aminobenzoate mitochondrial transport via diffusion, no gene assigned.
- Isobutanol [cytosol] => Isobutanol [extracellular space]. IBTOLt, no gene assigned.

PHB byosynthesis
- Acetoacetyl-CoA + H+ + NADPH <=> (R)-3-Hydroxybutyryl-CoA + NADP+ in the cytosol. Acetoacetyl CoA reductase (EC 1.1.1.36), encoded by k141_31_57.

Aminosugars metabolism
- N-Acetyl-D-glucosamine 6-phosphate <=> N-Acetyl-D-glucosamine 1-phosphate in the cytosol. Phosphoacetylglucosamine mutase (EC 5.4.2.3), no gene assigned.

Alternate Carbon, Butanediol Metabolism
- R Acetoin + CoA + NAD+ => Acetaldehyde + Acetyl-CoA + H+ + NADH in the cytosol. Acetoin dehydrogenase, encoded by k141_53_81.

Amino acid metabolism: Cysteine and Methionine metabolism
- O Acetyl L homoserine + Hydrogen sulfide => Acetate + L-Homocysteine + H+ in the cytosol. O-aceytlhomoserine thiol lyase, encoded by k141_53_127.

IMP Biosynthesis
- 5-amino-1-(5-phospho-D-ribosyl)imidazole + CO2 <=> 5-amino-1-(5-phospho-D-ribosyl)imidazole-4-carboxylate + H+ in the cytosol. Phosphoribosylaminoimidazole carboxylase (EC 4.1.1.21), encoded by k141_5_21 or k141_5_22 or (k141_5_21 and k141_5_22).

Glycerolipid metabolism
- D-Glyceraldehyde + H+ + NADPH <=> Glycerol + NADP+ in the cytosol. Alcohol dehydrogenase  glycerol  NADP (EC 1.1.1.2, 1.1.1.21, 1.1.1.372, 1.1.1.72), encoded by k141_19_144 or k141_19_27 or k141_5_87.

Ubiquinone Biosynthesis
- 2-Demethylmenaquinone 8 + S-Adenosyl-L-methionine + H+ => S-Adenosyl-L-homocysteine + Menaquinol 8 in the cytosol. S-adenosylmethione:2-demthylmenaquinone methyltransferase (menaquinone 8), encoded by k141_37_88.

beta-Alanine metabolism
- L-Carnosine + H2O => Beta-Alanine + L-Histidine in the cytosol. Nalpha-(beta-alanyl)-L-histidine hydrolase IR, encoded by k141_53_20 or k141_53_233 or k141_66_44.
- Beta-Alanine + Pyruvate <=> L-Alanine + Malonate semialdehyde in the cytosol. B alanine pyruvate aminotransferase (EC 2.6.1.18), no gene assigned.

Cofactor and Prosthetic Group Biosynthesis, Pantothenate and CoA Biosynthesis
- ATP + H+ + Pantetheine 4'-phosphate => Dephospho-CoA + Diphosphate in the cytosol. ATP:pantetheine-4'-phosphate adenylyltransferase (EC 2.7.7.3), encoded by k141_40_53.

Sulfur metabolism
- Adenosine 5'-phosphosulfate + Reduced thioredoxin => AMP + 2 H+ + Sulfite + Oxidized thioredoxin in the cytosol. Adenosine 5'-phosphosulfate reductase; (EC 1.8.4.10), encoded by k141_53_217.
- Methanethiol + 3 H2O + 3 NADP+ <=> 4 H+ + Methanesulfonate + 3 NADPH in the cytosol. Metanesulfonate reductase  NADPH2 (EC 1.8.2.2), no gene assigned.

Urea cycle/amino group metabolism
- L-Arginine + H2O => Ornithine + Urea in the cytosol. Arginase (EC 3.5.3.1), encoded by k141_5_181.

Nicotinate and nicotinamide metabolism
- L-Aspartate + NAD+ => 2 H+ + Iminoaspartate + NADH in the cytosol. L-aspartate oxidase (EC 1.4.1.21), encoded by k141_68_376.
- L-Aspartate + NADP+ => 2 H+ + Iminoaspartate + NADPH in the cytosol. L-aspartate oxidase (EC 1.4.1.21), encoded by k141_68_376.

Cell Envelope Biosynthesis, Cellulose Metabolism
- Cellobiose + H2O => 2 D-Glucose in the periplasm. Beta glucosidase  periplasmic, encoded by k141_68_255.

ROS Detoxification
- 2 Hydrogen peroxide => 2 H2O + O2 in the cytosol. Catalase (EC 1.11.1.21, 1.11.1.6), encoded by k141_37_77 or k141_66_54.
- 2 H+ + 2 Superoxide anion => Hydrogen peroxide + O2 in the cytosol. Superoxide dismutase (EC 1.15.1.1), encoded by k141_68_437.

Other Amino Acid Metabolism
- Choline + NAD+ => Betaine aldehyde + H+ + NADH in the cytosol. Choline dehydrogenase (EC 1.1.1.1), encoded by k141_19_27 or k141_5_87.

Other function
- Choline + FAD => Betaine aldehyde + FADH2 in the cytosol. Choline dehydrogenase  FAD dependent (EC 1.1.99.1), encoded by k141_19_27.

Membrane bioenergetics
- 2 H+ [cytosol] + Menaquinol 7 [cytosol] + 0.5 O2 [cytosol] => H2O [cytosol] + 2 H+ [extracellular space] + Menaquinone 7 [cytosol]. Menaquinol oxidase  71 protons, encoded by k141_5_145 or (k141_5_145 and k141_5_146).

Energy Metabolism
- FADH2 + Menaquinone 8 => FAD + Menaquinol 8 in the cytosol. Menaquinone:FAD oxidoreductase, encoded by k141_13_118 or (k141_13_118 and k141_13_119).
- Hydrogen [cytosol] + 2 H+ [cytosol] + Menaquinone 8 [cytosol] => 2 H+ [extracellular space] + Menaquinol 8 [cytosol]. Hydrogenase (menaquinone8: 2 protons), encoded by k141_30_55.

Cholesterol metabolism
- Farnesyl diphosphate + Isopentenyl diphosphate => Geranylgeranyl diphosphate + Diphosphate in the cytosol. Farnesyltranstransferase (EC 2.5.1.29), encoded by k141_37_195 or k141_43_16 or k141_68_117.

Glucan Metabolism
- Beta-1,3/1,4-glucan (Barley, n=4, Glc beta1->3,4 Glc) + 3 H2O => 4 D-Glucose in the cytosol. Glucan hydrolysis by beta-1,4- and beta-1,3 glucosidase, encoded by k141_58_9 or k141_68_255.
- Beta-1,3/1,4-glucan (Barley, n=6, Glc beta1->3,4 Glc) + 5 H2O => 6 D-Glucose in the cytosol. Glucan hydrolysis by beta-1,4- and beta-1,3 glucosidase, encoded by k141_58_9 or k141_68_255.

Putative Transporters
- 4-Aminobutanoate [cytosol] + L-Glutamate [extracellular space] <=> 4-Aminobutanoate [extracellular space] + L-Glutamate [cytosol]. 4-aminobutyrate/glutamate antiport, encoded by k141_50_22.

Glyoxylate Metabolism
- Glyoxylate + H+ + NADH => Glycolate + NAD+ in the cytosol. Glycolate dehydrogenase (NAD) (EC 1.1.1.26, 1.1.1.29, 1.1.1.79), encoded by k141_13_18.

Photorespiration/Glyoxylate Degredation
- Glyoxylate + H+ + NADH + Ammonium => Glycine + H2O + NAD+ in the cytosol. Gylcine dehydrogenase (deamidating), encoded by k141_53_24.

Glutathione metabolism
- 2 Reduced glutathione + Hydrogen peroxide => Oxidized glutathione + 2 H2O in the cytosol. Glutathione peridoxase (EC 1.11.1.9), encoded by k141_53_100 or k141_68_121.

Teichoic acid biosynthesis
- All trans Hexaprenyl diphosphate + Isopentenyl diphosphate => All-trans-Heptaprenyl diphosphate + Diphosphate in the cytosol. Trans-hexaprenyltranstransferase (EC 2.5.1.-), encoded by k141_37_195.

Sulfite metabolism
- Mercaptopyruvate + Sulfite => Pyruvate + Thiosulfate in the cytosol. 3-Mercaptopyruvate:Cyanide Sulfurtransferase, no gene assigned.

Citrate cycle (TCA cycle)
- Isocitrate + NAD+ <=> 2-Oxoglutarate + CO2 + NADH in the cytosol. Isocitrate dehydrogenase (NAD) (EC 1.1.1.286, 1.1.1.41), encoded by k141_44_29.

Fatty acid elongation
- Acetyl-CoA + 20 H+ + 7 Malonyl CoA + 14 NADPH => 7 CO2 + 8 CoA + 6 H2O + Hexadecanoate (n-C16:0) + 14 NADP+ in the cytosol. B-ketoacyl synthetase (palmitate, n-C16:0) (EC 2.3.1.41, 2.3.1.85), encoded by (k141_22_8 and k141_50_33) or (k141_22_8 and k141_31_57 and k141_35_2) or (k141_22_8 and k141_31_57 and k141_35_2 and k141_37_90 and k141_50_33).

Laminarine Metabolism
- H2O + Laminaribiose => 2 D-Glucose in the cytosol. Laminaribiase, encoded by k141_58_9 or k141_68_255.

Lysine metabolism
- L-Lysine <=> D-Lysine in the cytosol. Lysine racemase (EC 5.1.1.5, 5.1.1.9), encoded by k141_8_40.

Mannan Metabolism
- H2O + Mannotriose (beta-1,4) => D-Mannose + Mannobiose (beta-1,4) in the cytosol. Mannase, encoded by k141_26_17.
- H2O + Mannobiose (beta-1,4) => 2 D-Mannose in the cytosol. Mannase, encoded by k141_26_17.

Cofactor and Prosthetic Group Biosynthesis, Terpenoid backbone biosynthesis
- 2-C-methyl-D-erythritol 4-phosphate + CTP + H+ => 4-(cytidine 5'-diphospho)-2-C-methyl-D-erythritol + Diphosphate in the cytosol. 2-C-methyl-D-erythritol 4-phosphate cytidylyltransferase, encoded by k141_35_65.

Inositol phosphate metabolism
- D-Glucose 6-phosphate => 1D-myo-Inositol 1-phosphate in the cytosol. Myo Inositol 1 phosphate synthase (EC 5.5.1.4), no gene assigned.

Cofactor biosynthesis: Folate biosynthesis
- 2 H+ + 5,10-Methylenetetrahydrofolate + NADPH => 5-Methyltetrahydrofolate + NADP+ in the cytosol. 5, 10 methylenetetrahydrofolate reductase NADPH (EC 1.5.1.20), encoded by k141_40_139 or k141_40_140.

Other
- H+ + Ammonia <=> Ammonium in the cytosol. Ammomnium proton dissociation, spontaneous (no gene).

NO3 transport
- Nitrate [extracellular space] <=> Nitrate [cytosol]. Nitrate transport, extracellular, no gene assigned.

Biomass and maintenance functions
- ATP + H2O => ADP + H+ + Phosphate in the cytosol. Nucleoside-triphosphatase (ATP) (EC 3.6.1.15, 3.6.1.3, 3.6.1.5, 3.6.1.8, 3.6.3.1, 3.6.3.10, 3.6.3.11, 3.6.3.12, 3.6.3.14, 3.6.3.15, 3.6.3.16, 3.6.3.17, 3.6.3.18, 3.6.3.19, 3.6.3.2, 3.6.3.20, 3.6.3.21, 3.6.3.22, 3.6.3.23, 3.6.3.24, 3.6.3.25, 3.6.3.26, 3.6.3.27, 3.6.3.28, 3.6.3.29, 3.6.3.3, 3.6.3.30, 3.6.3.31, 3.6.3.32, 3.6.3.33, 3.6.3.34, 3.6.3.35, 3.6.3.36, 3.6.3.37, 3.6.3.38, 3.6.3.39, 3.6.3.4, 3.6.3.40, 3.6.3.41, 3.6.3.42, 3.6.3.43, 3.6.3.44, 3.6.3.46, 3.6.3.47, 3.6.3.48, 3.6.3.49, 3.6.3.5, 3.6.3.50, 3.6.3.51, 3.6.3.52, 3.6.3.53, 3.6.3.54, 3.6.3.6, 3.6.3.7, 3.6.3.8, 3.6.3.9, 3.6.4.1, 3.6.4.10, 3.6.4.11, 3.6.4.12, 3.6.4.13, 3.6.4.2, 3.6.4.3, 3.6.4.4, 3.6.4.5, 3.6.4.6, 3.6.4.7, 3.6.4.8, 3.6.4.9), encoded by k141_13_172 or k141_68_132.
- ATP + H2O => ADP + H+ + Phosphate in the cytosol. ATP maintenance requirement (EC 3.6.1.15, 3.6.1.3, 3.6.1.5), no gene assigned.

Nitrite metabolism
- Nitrate + Reduced thioredoxin => H2O + Nitrite + Oxidized thioredoxin in the cytosol. NTRARz, encoded by k141_68_121.

Ubiquinone and other terpenoid-quinone biosynthesis
- All-trans-Heptaprenyl diphosphate + Isopentenyl diphosphate => All-trans-Octaprenyl diphosphate + Diphosphate in the cytosol. R05611, no gene assigned.

Vitamin B6 metabolism
- 2-Oxoglutarate + Pyridoxamine 5'-phosphate => D-Glutamate + Pyridoxal 5'-phosphate in the cytosol. P52O, no gene assigned.

Gluconeogenesis
- H+ + Lipoamide + Pyruvate => S-Acetyldihydrolipoamide + CO2 in the cytosol. Pyruvate dehydrogenase (lipoamide) (EC 1.2.4.1), encoded by k141_53_81.
- S-Acetyldihydrolipoamide + CoA <=> Acetyl-CoA + Dihydrolipoamide in the cytosol. Pyruvate dehydrogenase (dihydrolipoamide) reversible (EC 2.3.1.12, 2.3.1.168), no gene assigned.

Aromatic Compounds Degradation, Phenylacetyl CoA Catabolom
- H2O + Phenethylamine + Pyrroloquinoline-quinone => Ammonium + Phenylacetaldehyde + Reduced pyrroloquinoline-quinone in the periplasm. Phenethylamine pqq  oxidoreductase  deaminating, no gene assigned.

Vitamins and Cofactor Biosynthesis
- D-4'-Phosphopantothenate + CTP + L-Cysteine => N-((R)-4-Phosphopantothenoyl)-L-cysteine + CDP + H+ + Phosphate in the cytosol. Phosphopantothenate-cysteine ligase (EC 6.3.2.5), encoded by k141_68_394.

CoA Biosynthesis
- D-4'-Phosphopantothenate + ATP + L-Cysteine => N-((R)-4-Phosphopantothenoyl)-L-cysteine + AMP + H+ + Diphosphate in the cytosol. 4'-Phosphopantothenate:L-cysteine ligase (EC 6.3.2.5), encoded by k141_68_394.

Translation
- Alpha-D-Ribose 5-phosphate + Uracil => H2O + Pseudouridine 5 phosphate in the cytosol. Pseudouridylate synthase, encoded by k141_68_16.

PEP-dependent transporter
- Phosphoenolpyruvate [cytosol] + D-Sorbitol [extracellular space] => Pyruvate [cytosol] + D-Sorbitol 6-phosphate [cytosol]. D-sorbitol transport via PEP:Pyr PTS, encoded by k141_31_62.

Glycogen and sucrose metabolism
- D-Fructose 6-phosphate + UDPglucose => H+ + Sucrose 6-phosphate + UDP in the cytosol. Sucrose phosphate synthase (EC 2.4.1.14), encoded by k141_68_149.

Thiamine metabolism
- ATP + Thiamin => AMP + H+ + Thiamine diphosphate in the cytosol. Thiamine diphosphokinase (EC 2.7.6.2), no gene assigned.

Tryptophan metabolism
- 2-Oxoglutarate + L-Tryptophan <=> L-Glutamate + Indolepyruvate in the cytosol. Tryptophan transaminase (EC 2.6.1.27), encoded by k141_49_30 or k141_5_157.

Aminosugar metabolism
- H2O + UDP-N-acetyl-D-glucosamine <=> N-Acetyl-D-mannosamine + H+ + UDP in the cytosol. UDP-N-acetyl-D-glucosamine 2-epimerase (Hydrolysis) (EC 3.2.1.183, 5.1.3.14, 5.1.3.7), encoded by k141_37_157 or k141_68_51.
- UDP-N-acetyl-D-glucosamine <=> UDP-N-acetyl-D-galactosamine in the cytosol. UDP-N-acetylglucosamine 4-epimerase (EC 5.1.3.2, 5.1.3.7), encoded by k141_19_171 or k141_68_51.

Peptidoglycan Metabolism
- Undecaprenyl-diphospho-N-acetylmuramoyl-L-alanyl-gamma-D-glutamyl-L-lysyl-D-alanyl-D-alanine + UDP-N-acetyl-D-glucosamine => H+ + Undecaprenyl-diphospho-N-acetylmuramoyl-(N-acetylglucosamine)-L-alanyl-gamma-D-glutamyl-L-lysyl-D-alanyl-D-alanine + UDP in the cytosol. UDP-N-acetylglucosamine-N-acetylmuramyl-(pentapeptide)pyrophosphoryl-undecaprenol N-acetylglucosamine transferase (EC 2.4.1.227), encoded by k141_37_214.